585530.3 (emmamglass/ProbioticsAndWomensHealth): Steroid hormone biosynthesis
Organism: Brevibacterium mcbrellneri ATCC 49030
9 reactions and 2 genes.
The model file names no subsystems; reactions are grouped by the subsystem or pathway that their identifiers have in BiGG, VMH, KEGG or MetaCyc, so a group may be only a fragment of its pathway.
Gene identifiers with a prefix, such as bri:FDF13_06580, appear to be sequence matches in KEGG and can belong to other species.

1. 11-Deoxycortisol delta5-delat4-isomerase, EC 1.1.1.145, 5.3.3.1
   Cortodoxone + NADH + H+ <=> 17alpha,21-Dihydroxypregnenolone + NAD  (cytosol)
   Genes: bri:FDF13_06580

2. 3Beta-Hydroxyandrost-5-En-17-One:Nad+ 3-Oxidoreductase/Delta5-Delta-4 Isomerase, EC 1.1.1.145, 5.3.3.1
   DHA + NAD <=> Androstenedione + NADH + H+  (cytosol)
   Genes: bri:FDF13_06580

3. Testosterone delta5-delat4-isomerase, EC 1.1.1.145, 5.3.3.1
   Testosterone + NADH + H+ <=> Androstenediol + NAD  (cytosol)
   Genes: bri:FDF13_06580

4. 16alpha-Hydroxyandrost-4-ene-3,17-dione delta5-delat4-isomerase, EC 1.1.1.145, 5.3.3.1
   4-Androsten-16alpha-ol-3,17-dione + NADH + H+ <=> 16alpha-Hydroxydehydroepiandrosterone + NAD  (cytosol)
   Genes: bri:FDF13_06580

5. Pregnenolone:NAD+ 3-oxidoreductase, EC 1.1.1.145, 5.3.3.1
   Pregnenolone + NAD <=> Progesterone + NADH + H+  (cytosol)
   Genes: bri:FDF13_06580

6. Cortisol delta5-delat4-isomerase, EC 1.1.1.145, 5.3.3.1
   Cortisol + NADH + H+ <=> 11beta,17alpha,21-Trihydroxypregnenolone + NAD  (cytosol)
   Genes: bri:FDF13_06580

7. 21-Hydroxypregnenolone:NAD+ 3-oxidoreductase, EC 1.1.1.145, 5.3.3.1
   21-Hydroxypregnenolone + NAD <=> DOC + NADH + H+  (cytosol)
   Genes: bri:FDF13_06580

8. 17alpha-Hydroxypregnenolone:NAD+ 3-oxidoreductase, EC 1.1.1.145, 5.3.3.1
   17alpha-Hydroxypregnenolone + NAD <=> 17alpha-Hydroxyprogesterone + NADH + H+  (cytosol)
   Genes: bri:FDF13_06580

9. Estrone 3-sulfate sulfohydrolase, EC 3.1.6.1, 3.1.6.2
   Estrone 3-sulfate + H2O => Estrone + Sulfate + H+  (cytosol)
   Genes: vir:X953_15095

Genes: bri:FDF13_06580, vir:X953_15095